Cardiolipin Biosynthesis CL(18:1(9Z)/18:2(9Z,12Z)/18:2(9Z,12Z)/20:0) (SMP0099431, PW100454)

Organism: Drosophila melanogaster
Category: Metabolic

Description:
Cardiolipin (CL) is an important component of the inner mitochondrial membrane where it constitutes about 20% of the total lipid composition. It is essential for the optimal function of numerous enzymes that are involved in mitochondrial energy metabolism (Wikipedia). Cardiolipin biosynthesis occurs mainly in the mitochondria, but there also exists an alternative synthesis route for CDP-diacylglycerol that takes place in the endoplasmic reticulum. This second route may supplement this pathway. All membrane-localized enzymes are coloured dark green in the image. First, dihydroxyacetone phosphate (or glycerone phosphate) from glycolysis is used by the cytosolic enzyme glycerol-3-phosphate dehydrogenase [NAD(+)] to synthesize sn-glycerol 3-phosphate. Second, the mitochondrial outer membrane enzyme glycerol-3-phosphate acyltransferase esterifies an acyl-group to the sn-1 position of sn-glycerol 3-phosphate to form 1-acyl-sn-glycerol 3-phosphate (lysophosphatidic acid or LPA). Third, the enzyme 1-acyl-sn-glycerol-3-phosphate acyltransferase converts LPA into phosphatidic acid (PA or 1,2-diacyl-sn-glycerol 3-phosphate) by esterifying an acyl-group to the sn-2 position of the glycerol backbone. PA is then transferred to the inner mitochondrial membrane to continue cardiolipin synthesis. Fourth, magnesium-dependent phosphatidate cytidylyltransferase catalyzes the conversion of PA into CDP-diacylglycerol. Fifth, CDP-diacylglycerol--glycerol-3-phosphate 3-phosphatidyltransferase synthesizes phosphatidylglycerophosphate (PGP). Sixth, phosphatidylglycerophosphatase and protein-tyrosine phosphatase dephosphorylates PGP to form phosphatidylglycerol (PG). Last, cardiolipin synthase catalyzes the synthesis of cardiolipin by transferring a phosphatidyl group from a second CDP-diacylglycerol to PG. It requires a divalent metal cation cofactor.

Proteins:
Phosphatidate cytidylyltransferase (CdsA-RA, B6IDT4); BcDNA.GH07066 (mino, Q9Y137); 1-acyl-sn-glycerol-3-phosphate acyltransferase (Agpat1, Q9VYJ4); Glycerol-3-phosphate dehydrogenase [NAD(+)], cytoplasmic (Gpdh, Q9VML0); CDP-diacylglycerol--glycerol-3-phosphate 3-phosphatidyltransferase (PL D, Q9VE36); Phosphatidylglycerophosphatase and protein-tyrosine phosphatase 1 (PTPMT1, Q9VCI6); Probable cardiolipin synthase (CMP-forming) (CLS, Q9VBN4)

Metabolites:
CDP-DG(18:1(9Z)/18:2(9Z,12Z)); CDP-DG(18:2(9Z,12Z)/20:0); CL(18:1(9Z)/18:2(9Z,12Z)/18:2(9Z,12Z)/20:0); Coenzyme A; Cytidine monophosphate; Cytidine triphosphate; Dihydroxyacetone phosphate; Glycerol 3-phosphate; Hydrogen Ion; LPA(18:1(9Z)/0:0); Linoleoyl-CoA; NAD; NADH; Oleoyl-CoA; PA(18:1(9Z)/18:2(9Z,12Z)); PG(18:1(9Z)/18:2(9Z,12Z)); PGP(18:1(9Z)/18:2(9Z,12Z)); Phosphate; Pyrophosphate; Water

Reactions and transport:
1. NADH + Dihydroxyacetone phosphate + Hydrogen Ion => NAD + Glycerol 3-phosphate; enzyme: Glycerol-3-phosphate dehydrogenase [NAD(+)], cytoplasmic (Gpdh)
2. Oleoyl-CoA + Glycerol 3-phosphate => Coenzyme A + LPA(18:1(9Z)/0:0); enzyme: BcDNA.GH07066 (mino)
3. Linoleoyl-CoA + LPA(18:1(9Z)/0:0) => Coenzyme A + PA(18:1(9Z)/18:2(9Z,12Z)); enzyme: 1-acyl-sn-glycerol-3-phosphate acyltransferase (Agpat1)
4. Transport: PA(18:1(9Z)/18:2(9Z,12Z)) [Mitochondrial Outer Membrane] => PA(18:1(9Z)/18:2(9Z,12Z)) [Mitochondrial Inner Membrane]
5. Cytidine triphosphate + PA(18:1(9Z)/18:2(9Z,12Z)) => CDP-DG(18:1(9Z)/18:2(9Z,12Z)) + Pyrophosphate; enzyme: Phosphatidate cytidylyltransferase (CdsA-RA); EC 2.7.7.41
6. CDP-DG(18:1(9Z)/18:2(9Z,12Z)) + Glycerol 3-phosphate => Cytidine monophosphate + PGP(18:1(9Z)/18:2(9Z,12Z)); enzyme: CDP-diacylglycerol--glycerol-3-phosphate 3-phosphatidyltransferase (PL D); EC 2.7.8.5
7. Water + PGP(18:1(9Z)/18:2(9Z,12Z)) => PG(18:1(9Z)/18:2(9Z,12Z)) + Phosphate; enzyme: Phosphatidylglycerophosphatase and protein-tyrosine phosphatase 1 (PTPMT1)
8. PG(18:1(9Z)/18:2(9Z,12Z)) + CDP-DG(18:2(9Z,12Z)/20:0) => Cytidine monophosphate + CL(18:1(9Z)/18:2(9Z,12Z)/18:2(9Z,12Z)/20:0); enzyme: Probable cardiolipin synthase (CMP-forming) (CLS)

Linked pathways:
Glycolysis via Dihydroxyacetone phosphate